Cationic antimicrobial peptide (CAMP) resistance - Bacillus thuringiensis serovar thuringiensis IS5056
KEGG pathway btht01503
Organism: Bacillus thuringiensis serovar thuringiensis IS5056 (Prokaryotes > Bacteria > Bacilli > Bacillus)
The steps and any description are KEGG's general ones. This genome's genes are matched to them by orthology.
Only part of this genome's gene assignments is listed here.
Class: Human Diseases > Drug resistance: antimicrobial

[Interactions and regulation (reference wiring, genes placed by orthology)]
H175_ch1315 [dltD]/H175_ch2890 [dltD] binds H175_ch1317 [dltB].
H175_ch1316 [dltC] binds D-Alanine.

[Genes]
H175_ch0867: S-layer protein / N-acetylmuramoyl-L-alanine amidase [K01448; EC 3.5.1.28]
H175_ch2205: N-acetylmuramoyl-L-alanine amidase [K01448; EC 3.5.1.28]
H175_ch3519: S-layer protein / N-acetylmuramoyl-L-alanine amidase [K01448; EC 3.5.1.28]
H175_233p040: Peptide synthetase [K03367; EC 6.1.1.13]
H175_ch1318: D-alanine--poly(phosphoribitol) ligase subunit 1 [K03367; EC 6.1.1.13]
H175_ch1317: D-alanyl transfer protein DltB [K03739]
H175_ch1315: Poly(glycerophosphate chain) D-alanine transfer protein DltD [K03740]
H175_ch2890: DltD protein [K03740]
H175_ch1316: D-alanine--poly(phosphoribitol) ligase subunit 2 [K14188; EC 6.1.1.13]
